Morganella_morganii_subsp_morganii_KT (opencobra/cobratoolbox): Inositol phosphate metabolism
Organism: Morganella morganii
3 reactions and 1 gene.

- Water + 1D-myo-inositol 1-phosphate(2-) → myo-inositol + hydrogenphosphate in the cytosol. Myo-Inositol 1-Phosphatase (EC 3.1.3.25), encoded by g.24411.CDS.1349.
- Water + 1D-myo-inositol 3-phosphate(2-) → myo-inositol + hydrogenphosphate in the cytosol. Myo-Inositol 3-Phosphatase (EC 3.1.3.25), encoded by g.24411.CDS.1349.
- Water + 1D-myo-inositol 4-phosphate(2-) → myo-inositol + hydrogenphosphate in the cytosol. Myo-Inositol 4-Phosphatase (EC 3.1.3.25), encoded by g.24411.CDS.1349.